Biosynthesis of secondary metabolites - Cystobacter fuscus (part 1 of 3)
KEGG pathway cfus01110
Organism: Cystobacter fuscus (Prokaryotes > Bacteria > Myxococcota > Cystobacter)
Genes are placed on KEGG's reference pathway by orthology. The organism may not use every step.
Class: Pathway map

Heme biosynthesis, plants and bacteria, glutamate => heme (module M00121, complete in this genome):
(1) L-Glutamate <=> L-Glutamyl-tRNA(Glu). tRNA(Glu) + L-Glutamate + ATP <=> L-Glutamyl-tRNA(Glu) + Diphosphate + AMP (R05578, EC 6.1.1.17). Catalysed by glutamyl-tRNA synthetase: CYFUS_001840, CYFUS_003023.
(2) L-Glutamyl-tRNA(Glu) <=> (S)-4-Amino-5-oxopentanoate. L-Glutamyl-tRNA(Glu) + NADPH + H+ <=> (S)-4-Amino-5-oxopentanoate + tRNA(Glu) + NADP+ (R04109, EC 1.2.1.70). Catalysed by glutamyl-tRNA reductase: CYFUS_002993.
(3) (S)-4-Amino-5-oxopentanoate <=> 5-Aminolevulinate. 5-Aminolevulinate <=> (S)-4-Amino-5-oxopentanoate (R02272, EC 5.4.3.8). Catalysed by glutamate-1-semialdehyde 2,1-aminomutase: CYFUS_000675.
(4) 5-Aminolevulinate <=> Porphobilinogen. 2 5-Aminolevulinate <=> Porphobilinogen + 2 H2O (R00036, EC 4.2.1.24). Catalysed by porphobilinogen synthase: CYFUS_003868.
(5) Porphobilinogen <=> Hydroxymethylbilane. 4 Porphobilinogen + H2O <=> Hydroxymethylbilane + 4 Ammonia (R00084, EC 2.5.1.61). Catalysed by hydroxymethylbilane synthase: CYFUS_002994.
(6) Hydroxymethylbilane <=> Uroporphyrinogen III. Hydroxymethylbilane <=> Uroporphyrinogen III + H2O (R03165, EC 4.2.1.75). Catalysed by uroporphyrinogen-III synthase: CYFUS_002995, CYFUS_007467.
(7) Uroporphyrinogen III <=> Coproporphyrinogen III. Uroporphyrinogen III <=> Coproporphyrinogen III + 4 CO2 (R03197, EC 4.1.1.37). Catalysed by uroporphyrinogen decarboxylase: CYFUS_007162.
(8) Coproporphyrinogen III <=> Protoporphyrinogen IX. Coproporphyrinogen III + Oxygen <=> Protoporphyrinogen IX + 2 CO2 + 2 H2O (R03220, EC 1.3.3.3). Catalysed by coproporphyrinogen III oxidase: CYFUS_009329. Alternatively: Coproporphyrinogen III + 2 S-Adenosyl-L-methionine <=> Protoporphyrinogen IX + 2 CO2 + 2 L-Methionine + 2 5'-Deoxyadenosine (R06895, EC 1.3.98.3). Catalysed by oxygen-independent coproporphyrinogen III oxidase: CYFUS_002551, CYFUS_006163.
(9) Protoporphyrinogen IX <=> Protoporphyrin. Protoporphyrinogen IX + 3 Oxygen <=> Protoporphyrin + 3 Hydrogen peroxide (R03222, EC 1.3.3.4). Catalysed by protoporphyrinogen/coproporphyrinogen III oxidase: CYFUS_001895, CYFUS_005715. Alternatively: Protoporphyrinogen IX + 3 Quinone <=> Protoporphyrin + 3 Hydroquinone (R09489, EC 1.3.5.3). Catalysed by menaquinone-dependent protoporphyrinogen oxidase: CYFUS_003726.
(10) Protoporphyrin <=> Heme. Protoporphyrin + Fe2+ <=> Heme + 2 H+ (R00310, EC 4.98.1.1). Catalysed by protoporphyrin/coproporphyrin ferrochelatase: CYFUS_002230.

Valine/isoleucine biosynthesis, pyruvate => valine / 2-oxobutanoate => isoleucine (module M00019, complete in this genome):
(1) Pyruvate <=> (S)-2-Acetolactate. (S)-2-Acetolactate + CO2 <=> 2 Pyruvate (R00226, EC 2.2.1.6). Catalysed by acetolactate synthase I/II/III large subunit: CYFUS_004522, CYFUS_005776, CYFUS_006707; acetolactate synthase I/III small subunit: CYFUS_006708.
(2) (S)-2-Acetolactate <=> 3-Hydroxy-3-methyl-2-oxobutanoic acid (R05071, EC 1.1.1.86). Catalysed by ketol-acid reductoisomerase: CYFUS_006715.
(3) 3-Hydroxy-3-methyl-2-oxobutanoic acid <=> (R)-2,3-Dihydroxy-3-methylbutanoate. (R)-2,3-Dihydroxy-3-methylbutanoate + NADP+ <=> 3-Hydroxy-3-methyl-2-oxobutanoic acid + NADPH + H+ (R04440, EC 1.1.1.86). Catalysed by ketol-acid reductoisomerase: CYFUS_006715.
Alternative to steps 2-3: (S)-2-Acetolactate => (R)-2,3-Dihydroxy-3-methylbutanoate. (R)-2,3-Dihydroxy-3-methylbutanoate + NADP+ <=> (S)-2-Acetolactate + NADPH + H+ (R04439, EC 1.1.1.86). Catalysed by ketol-acid reductoisomerase: CYFUS_006715.
(4) (R)-2,3-Dihydroxy-3-methylbutanoate <=> 3-Methyl-2-oxobutanoic acid. (R)-2,3-Dihydroxy-3-methylbutanoate <=> 3-Methyl-2-oxobutanoic acid + H2O (R04441, EC 4.2.1.9). Catalysed by dihydroxy-acid dehydratase: CYFUS_006714.
(5) 3-Methyl-2-oxobutanoic acid <=> L-Valine. L-Valine + 2-Oxoglutarate <=> 3-Methyl-2-oxobutanoic acid + L-Glutamate (R01214, EC 2.6.1.42). Catalysed by branched-chain amino acid aminotransferase: CYFUS_006464, CYFUS_006709, CYFUS_009834.
(6) New starting compound: 2-Oxobutanoate <=> (S)-2-Aceto-2-hydroxybutanoate. Pyruvate + 2-Oxobutanoate <=> (S)-2-Aceto-2-hydroxybutanoate + CO2 (R08648, EC 2.2.1.6). Catalysed by acetolactate synthase I/II/III large subunit: CYFUS_004522, CYFUS_005776, CYFUS_006707; acetolactate synthase I/III small subunit: CYFUS_006708.
(7) (S)-2-Aceto-2-hydroxybutanoate <=> (R)-3-Hydroxy-3-methyl-2-oxopentanoate (R05069, EC 1.1.1.86). Catalysed by ketol-acid reductoisomerase: CYFUS_006715.
(8) (R)-3-Hydroxy-3-methyl-2-oxopentanoate <=> (R)-2,3-Dihydroxy-3-methylpentanoate. (R)-2,3-Dihydroxy-3-methylpentanoate + NADP+ <=> (R)-3-Hydroxy-3-methyl-2-oxopentanoate + NADPH + H+ (R05068, EC 1.1.1.86). Catalysed by ketol-acid reductoisomerase: CYFUS_006715.
(9) (R)-2,3-Dihydroxy-3-methylpentanoate <=> (S)-3-Methyl-2-oxopentanoic acid. (R)-2,3-Dihydroxy-3-methylpentanoate <=> (S)-3-Methyl-2-oxopentanoic acid + H2O (R05070, EC 4.2.1.9). Catalysed by dihydroxy-acid dehydratase: CYFUS_006714.
(10) (S)-3-Methyl-2-oxopentanoic acid <=> L-Isoleucine. L-Isoleucine + 2-Oxoglutarate <=> (S)-3-Methyl-2-oxopentanoic acid + L-Glutamate (R02199, EC 2.6.1.42). Catalysed by branched-chain amino acid aminotransferase: CYFUS_006464, CYFUS_006709, CYFUS_009834.

Lysine biosynthesis, DAP aminotransferase pathway, aspartate => lysine (module M00527, complete in this genome):
(1) L-Aspartate <=> 4-Phospho-L-aspartate. ATP + L-Aspartate <=> ADP + 4-Phospho-L-aspartate (R00480, EC 2.7.2.4). Catalysed by aspartate kinase: CYFUS_003161, CYFUS_004307, CYFUS_006411, CYFUS_006640, CYFUS_007182; bifunctional aspartokinase / homoserine dehydrogenase 1: CYFUS_004584.
(2) 4-Phospho-L-aspartate <=> L-Aspartate 4-semialdehyde. L-Aspartate 4-semialdehyde + Orthophosphate + NADP+ <=> 4-Phospho-L-aspartate + NADPH + H+ (R02291, EC 1.2.1.11). Catalysed by aspartate-semialdehyde dehydrogenase: CYFUS_002842, CYFUS_003160, CYFUS_006313.
(3) L-Aspartate 4-semialdehyde <=> (2S,4S)-4-Hydroxy-2,3,4,5-tetrahydrodipicolinate. L-Aspartate 4-semialdehyde + Pyruvate <=> (2S,4S)-4-Hydroxy-2,3,4,5-tetrahydrodipicolinate + H2O (R10147, EC 4.3.3.7). Catalysed by 4-hydroxy-tetrahydrodipicolinate synthase: CYFUS_006704, CYFUS_008254.
(4) (2S,4S)-4-Hydroxy-2,3,4,5-tetrahydrodipicolinate <=> 2,3,4,5-Tetrahydrodipicolinate. 2,3,4,5-Tetrahydrodipicolinate + NAD+ + H2O <=> (2S,4S)-4-Hydroxy-2,3,4,5-tetrahydrodipicolinate + NADH + H+ (R04198, EC 1.17.1.8). Catalysed by 4-hydroxy-tetrahydrodipicolinate reductase: CYFUS_008253. Alternatively: 2,3,4,5-Tetrahydrodipicolinate + NADP+ + H2O <=> (2S,4S)-4-Hydroxy-2,3,4,5-tetrahydrodipicolinate + NADPH + H+ (R04199, EC 1.17.1.8). Catalysed by 4-hydroxy-tetrahydrodipicolinate reductase: CYFUS_008253.
(5) 2,3,4,5-Tetrahydrodipicolinate <=> LL-2,6-Diaminoheptanedioate. LL-2,6-Diaminoheptanedioate + 2-Oxoglutarate <=> 2,3,4,5-Tetrahydrodipicolinate + L-Glutamate + H2O (R07613, EC 2.6.1.83). Catalysed by LL-diaminopimelate aminotransferase: CYFUS_006148.
(6) LL-2,6-Diaminoheptanedioate <=> meso-2,6-Diaminoheptanedioate (R02735, EC 5.1.1.7). Catalysed by diaminopimelate epimerase: CYFUS_006884.
(7) meso-2,6-Diaminoheptanedioate <=> L-Lysine. meso-2,6-Diaminoheptanedioate <=> L-Lysine + CO2 (R00451, EC 4.1.1.20). Catalysed by diaminopimelate decarboxylase: CYFUS_008255.

Siroheme biosynthesis, glutamyl-tRNA => siroheme (module M00846, complete in this genome):
(1) L-Glutamyl-tRNA(Glu) <=> (S)-4-Amino-5-oxopentanoate. Reaction R04109 (CYFUS_002993), as in step 2 of module M00121.
(2) (S)-4-Amino-5-oxopentanoate <=> 5-Aminolevulinate. Reaction R02272 (CYFUS_000675), as in step 3 of module M00121.
(3) 5-Aminolevulinate <=> Porphobilinogen. Reaction R00036 (CYFUS_003868), as in step 4 of module M00121.
(4) Porphobilinogen <=> Hydroxymethylbilane. Reaction R00084 (CYFUS_002994), as in step 5 of module M00121.
(5) Hydroxymethylbilane <=> Uroporphyrinogen III. Reaction R03165 (CYFUS_002995, CYFUS_007467), as in step 6 of module M00121.
(6) Uroporphyrinogen III <=> Precorrin 2. 2 S-Adenosyl-L-methionine + Uroporphyrinogen III <=> 2 S-Adenosyl-L-homocysteine + Precorrin 2 (R03194, EC 2.1.1.107). Catalysed by uroporphyrin-III C-methyltransferase / precorrin-2 dehydrogenase / sirohydrochlorin ferrochelatase: CYFUS_006230; uroporphyrin-III C-methyltransferase: CYFUS_006201, CYFUS_007469.
(7) Precorrin 2 <=> Sirohydrochlorin. Precorrin 2 + NAD+ <=> Sirohydrochlorin + NADH + H+ (R03947, EC 1.3.1.76). Catalysed by uroporphyrin-III C-methyltransferase / precorrin-2 dehydrogenase / sirohydrochlorin ferrochelatase: CYFUS_006230; precorrin-2 dehydrogenase: CYFUS_006202.
(8) Sirohydrochlorin <=> Siroheme. Siroheme + 2 H+ <=> Fe2+ + Sirohydrochlorin (R02864, EC 4.99.1.4). Catalysed by uroporphyrin-III C-methyltransferase / precorrin-2 dehydrogenase / sirohydrochlorin ferrochelatase: CYFUS_006230.

Shikimate pathway, phosphoenolpyruvate + erythrose-4P => chorismate (module M00022, complete in this genome):
(1) Phosphoenolpyruvate + D-Erythrose 4-phosphate <=> 2-Dehydro-3-deoxy-D-arabino-heptonate 7-phosphate. Phosphoenolpyruvate + D-Erythrose 4-phosphate + H2O <=> 2-Dehydro-3-deoxy-D-arabino-heptonate 7-phosphate + Orthophosphate (R01826, EC 2.5.1.54). Catalysed by 3-deoxy-7-phosphoheptulonate synthase: CYFUS_003990, CYFUS_004765, CYFUS_007377.
(2) 2-Dehydro-3-deoxy-D-arabino-heptonate 7-phosphate <=> 3-Dehydroquinate. 2-Dehydro-3-deoxy-D-arabino-heptonate 7-phosphate <=> 3-Dehydroquinate + Orthophosphate (R03083, EC 4.2.3.4). Catalysed by 3-dehydroquinate synthase: CYFUS_004541.
(3) 3-Dehydroquinate <=> 3-Dehydroshikimate. 3-Dehydroquinate <=> 3-Dehydroshikimate + H2O (R03084, EC 4.2.1.10). Catalysed by 3-dehydroquinate dehydratase II: CYFUS_002064, CYFUS_006159.
(4) 3-Dehydroshikimate <=> Shikimate. Shikimate + NADP+ <=> 3-Dehydroshikimate + NADPH + H+ (R02413, EC 1.1.1.25). Catalysed by shikimate dehydrogenase: CYFUS_001478.
(5) Shikimate <=> Shikimate 3-phosphate. ATP + Shikimate <=> ADP + Shikimate 3-phosphate (R02412, EC 2.7.1.71). Catalysed by shikimate kinase: CYFUS_004544.
(6) Shikimate 3-phosphate <=> 5-O-(1-Carboxyvinyl)-3-phosphoshikimate. Phosphoenolpyruvate + Shikimate 3-phosphate <=> Orthophosphate + 5-O-(1-Carboxyvinyl)-3-phosphoshikimate (R03460, EC 2.5.1.19). Catalysed by 3-phosphoshikimate 1-carboxyvinyltransferase: CYFUS_004540.
(7) 5-O-(1-Carboxyvinyl)-3-phosphoshikimate <=> Chorismate. 5-O-(1-Carboxyvinyl)-3-phosphoshikimate <=> Chorismate + Orthophosphate (R01714, EC 4.2.3.5). Catalysed by chorismate synthase: CYFUS_004542.

C5 isoprenoid biosynthesis, mevalonate pathway (module M00095, complete in this genome):
(1) Acetyl-CoA <=> Acetoacetyl-CoA. 2 Acetyl-CoA <=> CoA + Acetoacetyl-CoA (R00238, EC 2.3.1.16, 2.3.1.9). Catalysed by acetyl-CoA C-acetyltransferase: CYFUS_005057, CYFUS_009317; acetyl-CoA acyltransferase: CYFUS_006963, CYFUS_007161.
(2) Acetoacetyl-CoA + Acetyl-CoA <=> (S)-3-Hydroxy-3-methylglutaryl-CoA. (S)-3-Hydroxy-3-methylglutaryl-CoA + CoA <=> Acetyl-CoA + H2O + Acetoacetyl-CoA (R01978, EC 2.3.3.10). Catalysed by hydroxymethylglutaryl-CoA synthase: CYFUS_007356.
(3) (S)-3-Hydroxy-3-methylglutaryl-CoA <=> (R)-Mevalonate. (R)-Mevalonate + CoA + 2 NADP+ <=> (S)-3-Hydroxy-3-methylglutaryl-CoA + 2 NADPH + 2 H+ (R02082, EC 1.1.1.34). Catalysed by hydroxymethylglutaryl-CoA reductase (NADPH): CYFUS_006500.
(4) (R)-Mevalonate <=> (R)-5-Phosphomevalonate. ATP + (R)-Mevalonate <=> ADP + (R)-5-Phosphomevalonate (R02245, EC 2.7.1.36). Catalysed by mevalonate kinase: CYFUS_006870.
(5) (R)-5-Phosphomevalonate <=> (R)-5-Diphosphomevalonate. ATP + (R)-5-Phosphomevalonate <=> ADP + (R)-5-Diphosphomevalonate (R03245, EC 2.7.4.2). Catalysed by phosphomevalonate kinase: CYFUS_006868.
(6) (R)-5-Diphosphomevalonate <=> Isopentenyl diphosphate. ATP + (R)-5-Diphosphomevalonate <=> ADP + Orthophosphate + Isopentenyl diphosphate + CO2 (R01121, EC 4.1.1.33). Catalysed by diphosphomevalonate decarboxylase: CYFUS_006869.
(7) Isopentenyl diphosphate <=> Dimethylallyl diphosphate (R01123, EC 5.3.3.2). Catalysed by isopentenyl-diphosphate Delta-isomerase: CYFUS_006872.

Tryptophan biosynthesis, chorismate => tryptophan (module M00023, complete in this genome):
(1) Chorismate <=> Anthranilate. Chorismate + Ammonia <=> Anthranilate + Pyruvate + H2O (R00985, EC 4.1.3.27). Catalysed by anthranilate synthase component I: CYFUS_008500; anthranilate synthase component II: CYFUS_008499. Alternatively: Chorismate + L-Glutamine <=> Anthranilate + Pyruvate + L-Glutamate (R00986, EC 4.1.3.27). Catalysed by anthranilate synthase component I: CYFUS_008500; anthranilate synthase component II: CYFUS_008499.
(2) Anthranilate <=> N-(5-Phospho-D-ribosyl)anthranilate. N-(5-Phospho-D-ribosyl)anthranilate + Diphosphate <=> Anthranilate + 5-Phospho-alpha-D-ribose 1-diphosphate (R01073, EC 2.4.2.18). Catalysed by anthranilate phosphoribosyltransferase: CYFUS_008482.
(3) N-(5-Phospho-D-ribosyl)anthranilate <=> 1-(2-Carboxyphenylamino)-1-deoxy-D-ribulose 5-phosphate (R03509, EC 5.3.1.24). Catalysed by phosphoribosylanthranilate isomerase: CYFUS_008484.
(4) 1-(2-Carboxyphenylamino)-1-deoxy-D-ribulose 5-phosphate <=> Indoleglycerol phosphate. 1-(2-Carboxyphenylamino)-1-deoxy-D-ribulose 5-phosphate <=> Indoleglycerol phosphate + CO2 + H2O (R03508, EC 4.1.1.48). Catalysed by indole-3-glycerol phosphate synthase: CYFUS_008483.
(5) Indoleglycerol phosphate <=> L-Tryptophan. L-Serine + Indoleglycerol phosphate <=> L-Tryptophan + D-Glyceraldehyde 3-phosphate + H2O (R02722, EC 4.2.1.20). Catalysed by tryptophan synthase alpha chain: CYFUS_008486; tryptophan synthase beta chain: CYFUS_008485; tryptophan synthase beta chain: CYFUS_001258, CYFUS_004693.

Glyoxylate cycle (module M00012, complete in this genome):
(1) Acetyl-CoA + Oxaloacetate <=> Citrate. Citrate + CoA <=> Acetyl-CoA + H2O + Oxaloacetate (R00351, EC 2.3.3.1). Catalysed by citrate synthase: CYFUS_000730, CYFUS_004539, CYFUS_005273.
(2) Citrate <=> cis-Aconitate. Citrate <=> cis-Aconitate + H2O (R01325, EC 4.2.1.3). Catalysed by aconitate hydratase: CYFUS_001961, CYFUS_004618.
(3) cis-Aconitate <=> Isocitrate. Isocitrate <=> cis-Aconitate + H2O (R01900, EC 4.2.1.3). Catalysed by aconitate hydratase: CYFUS_001961, CYFUS_004618.
(4) Isocitrate <=> Glyoxylate. Isocitrate <=> Succinate + Glyoxylate (R00479, EC 4.1.3.1). Catalysed by isocitrate/methylisocitrate lyase: CYFUS_008852.
(5) Acetyl-CoA + Glyoxylate <=> (S)-Malate. (S)-Malate + CoA <=> Acetyl-CoA + H2O + Glyoxylate (R00472, EC 2.3.3.9). Catalysed by malate synthase: CYFUS_005265.
(6) (S)-Malate <=> Oxaloacetate. (S)-Malate + NAD+ <=> Oxaloacetate + NADH + H+ (R00342, EC 1.1.1.37). Catalysed by malate dehydrogenase: CYFUS_004557.

Threonine biosynthesis, aspartate => homoserine => threonine (module M00018, complete in this genome):
(1) L-Aspartate <=> 4-Phospho-L-aspartate. Reaction R00480 (CYFUS_003161, CYFUS_004307, CYFUS_006411, CYFUS_006640, CYFUS_007182, CYFUS_004584), as in step 1 of module M00527.
(2) 4-Phospho-L-aspartate <=> L-Aspartate 4-semialdehyde. Reaction R02291 (CYFUS_002842, CYFUS_003160, CYFUS_006313), as in step 2 of module M00527.
(3) L-Aspartate 4-semialdehyde <=> L-Homoserine. L-Homoserine + NAD+ <=> L-Aspartate 4-semialdehyde + NADH + H+ (R01773, EC 1.1.1.3). Catalysed by homoserine dehydrogenase: CYFUS_003837; bifunctional aspartokinase / homoserine dehydrogenase 1: CYFUS_004584. Alternatively: L-Homoserine + NADP+ <=> L-Aspartate 4-semialdehyde + NADPH + H+ (R01775, EC 1.1.1.3). Catalysed by homoserine dehydrogenase: CYFUS_003837; bifunctional aspartokinase / homoserine dehydrogenase 1: CYFUS_004584.
(4) L-Homoserine <=> O-Phospho-L-homoserine. ATP + L-Homoserine <=> ADP + O-Phospho-L-homoserine (R01771, EC 2.7.1.39). Catalysed by homoserine kinase type II: CYFUS_002805.
(5) O-Phospho-L-homoserine <=> L-Threonine. O-Phospho-L-homoserine + H2O <=> L-Threonine + Orthophosphate (R01466, EC 4.2.3.1). Catalysed by threonine synthase: CYFUS_004276, CYFUS_008791.

Lycopene biosynthesis, geranylgeranyl-PP => lycopene (module M00097, complete in this genome):
(1) Geranylgeranyl diphosphate <=> Prephytoene diphosphate. 2 Geranylgeranyl diphosphate <=> Diphosphate + Prephytoene diphosphate (R02065, EC 2.5.1.32). Catalysed by 15-cis-phytoene synthase: CYFUS_001182.
(2) Prephytoene diphosphate <=> 15-cis-Phytoene. Prephytoene diphosphate <=> Diphosphate + 15-cis-Phytoene (R04218, EC 2.5.1.32). Catalysed by 15-cis-phytoene synthase: CYFUS_001182.
(3) 15-cis-Phytoene <=> 15,9'-dicis-Phytofluene. Reaction R09653. No gene is listed for this step.
(4) 15,9'-dicis-Phytofluene <=> 9,15,9'-tricis-zeta-Carotene. Reaction R09654. No gene is listed for this step.
(5) 9,15,9'-tricis-zeta-Carotene <=> 9,9'-dicis-zeta-Carotene. Reaction R09655. No gene is listed for this step.
(6) 9,9'-dicis-zeta-Carotene <=> 7,9,9'-tricis-Neurosporene. Reaction R09656. No gene is listed for this step.
(7) 7,9,9'-tricis-Neurosporene <=> 7,9,7',9'-tetracis-Lycopene. Reaction R09658. No gene is listed for this step.
(8) 7,9,7',9'-tetracis-Lycopene <=> Lycopene. Reaction R07512. No gene is listed for this step.
(9) From the product of step 2: 15-cis-Phytoene <=> all-trans-Phytofluene. 15-cis-Phytoene + Acceptor <=> all-trans-Phytofluene + Reduced acceptor (R09692, EC 1.3.99.28, 1.3.99.29, 1.3.99.31). Catalysed by phytoene desaturase: CYFUS_001181, CYFUS_009522.
(10) all-trans-Phytofluene <=> all-trans-zeta-Carotene. all-trans-Phytofluene + Acceptor <=> all-trans-zeta-Carotene + Reduced acceptor (R04787, EC 1.3.99.28, 1.3.99.29, 1.3.99.31). Catalysed by phytoene desaturase: CYFUS_001181, CYFUS_009522.
(11) all-trans-zeta-Carotene <=> all-trans-Neurosporene. all-trans-zeta-Carotene + Reduced acceptor + Oxygen <=> all-trans-Neurosporene + 2 H2O + Acceptor (R04798, EC 1.3.99.26, 1.3.99.28, 1.3.99.31). Catalysed by phytoene desaturase: CYFUS_001181, CYFUS_009522.
(12) all-trans-Neurosporene <=> Lycopene. all-trans-Neurosporene + Reduced acceptor + Oxygen <=> Lycopene + Acceptor + 2 H2O (R04800, EC 1.3.99.26, 1.3.99.31). Catalysed by phytoene desaturase: CYFUS_001181, CYFUS_009522.

Trehalose biosynthesis, D-glucose-1P => trehalose (module M00565, complete in this genome):
(1) D-Glucose 1-phosphate <=> ADP-glucose. ATP + D-Glucose 1-phosphate <=> Diphosphate + ADP-glucose (R00948, EC 2.7.7.27). Catalysed by glucose-1-phosphate adenylyltransferase: CYFUS_002218, CYFUS_009776.
(2) ADP-glucose <=> Amylose. ADP-glucose + Amylose <=> ADP + Amylose (R02421, EC 2.4.1.21). Catalysed by starch synthase: CYFUS_001897.
(3) Amylose <=> Starch (R02110, EC 2.4.1.18). Catalysed by 1,4-alpha-glucan branching enzyme: CYFUS_005233; 1,4-alpha-glucan branching enzyme: CYFUS_006458.
(4) Starch <=> Maltodextrin. Starch + n H2O <=> (n+1) Maltodextrin (R11261, EC 3.2.1.68). Catalysed by isoamylase: CYFUS_000224, CYFUS_001918, CYFUS_002227.
(5) Maltodextrin <=> 1-alpha-D-[(1->4)-alpha-D-Glucosyl](n-1)-alpha-D-glucopyranoside (R01824, EC 5.4.99.15). Catalysed by (1->4)-alpha-D-glucan 1-alpha-D-glucosylmutase: CYFUS_002226.
(6) 1-alpha-D-[(1->4)-alpha-D-Glucosyl](n-1)-alpha-D-glucopyranoside <=> alpha,alpha-Trehalose. 1-alpha-D-[(1->4)-alpha-D-Glucosyl](n-1)-alpha-D-glucopyranoside + H2O <=> alpha,alpha-Trehalose + Maltodextrin (R11256, EC 3.2.1.141). Catalysed by maltooligosyltrehalose trehalohydrolase: CYFUS_000828, CYFUS_003662.

Pantothenate biosynthesis, valine/L-aspartate => pantothenate (module M00119, complete in this genome):
(1) L-Valine <=> 3-Methyl-2-oxobutanoic acid. Reaction R01214 (CYFUS_006464, CYFUS_006709, CYFUS_009834), as in step 5 of module M00019.
(2) 3-Methyl-2-oxobutanoic acid <=> 2-Dehydropantoate. 5,10-Methylenetetrahydrofolate + 3-Methyl-2-oxobutanoic acid + H2O <=> Tetrahydrofolate + 2-Dehydropantoate (R01226, EC 2.1.2.11). Catalysed by 3-methyl-2-oxobutanoate hydroxymethyltransferase: CYFUS_007744.
(3) 2-Dehydropantoate <=> (R)-Pantoate. (R)-Pantoate + NADP+ <=> 2-Dehydropantoate + NADPH + H+ (R02472, EC 1.1.1.169). Catalysed by 2-dehydropantoate 2-reductase: CYFUS_004611, CYFUS_008171, CYFUS_008782, CYFUS_009499.
(4) New starting compound: L-Aspartate <=> beta-Alanine. L-Aspartate <=> beta-Alanine + CO2 (R00489, EC 4.1.1.11). Catalysed by aspartate 1-decarboxylase: CYFUS_009415.
(5) (R)-Pantoate + beta-Alanine <=> Pantothenate. ATP + (R)-Pantoate + beta-Alanine <=> AMP + Diphosphate + Pantothenate (R02473, EC 6.3.2.1). Catalysed by pantoate--beta-alanine ligase: CYFUS_007743.

Leucine biosynthesis, 2-oxoisovalerate => 2-oxoisocaproate (module M00432, complete in this genome):
(1) 3-Methyl-2-oxobutanoic acid + Acetyl-CoA <=> alpha-Isopropylmalate. alpha-Isopropylmalate + CoA <=> Acetyl-CoA + 3-Methyl-2-oxobutanoic acid + H2O (R01213, EC 2.3.3.13). Catalysed by 2-isopropylmalate synthase: CYFUS_006710.
(2) alpha-Isopropylmalate <=> (2R,3S)-3-Isopropylmalate. alpha-Isopropylmalate <=> 2-Isopropylmaleate + H2O (R03968, EC 4.2.1.33). Catalysed by 3-isopropylmalate/(R)-2-methylmalate dehydratase large subunit: CYFUS_006711; 3-isopropylmalate/(R)-2-methylmalate dehydratase small subunit: CYFUS_006712. Then: (2R,3S)-3-Isopropylmalate <=> 2-Isopropylmaleate + H2O (R04001, EC 4.2.1.33). Catalysed by 3-isopropylmalate/(R)-2-methylmalate dehydratase large subunit: CYFUS_006711; 3-isopropylmalate/(R)-2-methylmalate dehydratase small subunit: CYFUS_006712.
(3) (2R,3S)-3-Isopropylmalate => 4-Methyl-2-oxopentanoate. (2R,3S)-3-Isopropylmalate + NAD+ <=> (2S)-2-Isopropyl-3-oxosuccinate + NADH + H+ (R04426, EC 1.1.1.85). Catalysed by 3-isopropylmalate dehydrogenase: CYFUS_006713. Then: 4-Methyl-2-oxopentanoate + CO2 <=> (2S)-2-Isopropyl-3-oxosuccinate (R01652). Non-enzymatic.

dTDP-L-Rha biosynthesis, Glc-1P => dTDP-L-Rha (module M00793, complete in this genome):
(1) D-Glucose 1-phosphate <=> dTDP-glucose. dTTP + D-Glucose 1-phosphate <=> Diphosphate + dTDP-glucose (R02328, EC 2.7.7.24). Catalysed by glucose-1-phosphate thymidylyltransferase: CYFUS_006012.
(2) dTDP-glucose <=> dTDP-4-oxo-6-deoxy-D-glucose. dTDP-glucose <=> dTDP-4-oxo-6-deoxy-D-glucose + H2O (R06513, EC 4.2.1.46). Catalysed by dTDP-glucose 4,6-dehydratase: CYFUS_004499, CYFUS_006014.
(3) dTDP-4-oxo-6-deoxy-D-glucose <=> dTDP-4-dehydro-beta-L-rhamnose (R06514, EC 5.1.3.13). Catalysed by dTDP-4-dehydrorhamnose 3,5-epimerase: CYFUS_006011.
(4) dTDP-4-dehydro-beta-L-rhamnose <=> dTDP-L-rhamnose. dTDP-L-rhamnose + NADP+ <=> dTDP-4-dehydro-beta-L-rhamnose + NADPH + H+ (R02777, EC 1.1.1.133). Catalysed by dTDP-4-dehydrorhamnose reductase: CYFUS_002822, CYFUS_006013.

C10-C20 isoprenoid biosynthesis, bacteria (module M00364, complete in this genome):
(1) Dimethylallyl diphosphate + Isopentenyl diphosphate <=> Geranyl diphosphate. Dimethylallyl diphosphate + Isopentenyl diphosphate <=> Diphosphate + Geranyl diphosphate (R01658, EC 2.5.1.1). Catalysed by geranylgeranyl diphosphate synthase, type I: CYFUS_001180, CYFUS_005144; geranylgeranyl diphosphate synthase, type II: CYFUS_006042.
(2) Geranyl diphosphate + Isopentenyl diphosphate <=> trans,trans-Farnesyl diphosphate. Geranyl diphosphate + Isopentenyl diphosphate <=> Diphosphate + trans,trans-Farnesyl diphosphate (R02003, EC 2.5.1.10). Catalysed by geranylgeranyl diphosphate synthase, type I: CYFUS_001180, CYFUS_005144; geranylgeranyl diphosphate synthase, type II: CYFUS_006042.
(3) trans,trans-Farnesyl diphosphate + Isopentenyl diphosphate <=> Geranylgeranyl diphosphate. trans,trans-Farnesyl diphosphate + Isopentenyl diphosphate <=> Diphosphate + Geranylgeranyl diphosphate (R02061, EC 2.5.1.29). Catalysed by geranylgeranyl diphosphate synthase, type I: CYFUS_001180, CYFUS_005144; geranylgeranyl diphosphate synthase, type II: CYFUS_006042.

Cysteine biosynthesis, serine => cysteine (module M00021, complete in this genome):
(1) L-Serine <=> O-Acetyl-L-serine. L-Serine + Acetyl-CoA <=> O-Acetyl-L-serine + CoA (R00586, EC 2.3.1.30). Catalysed by serine O-acetyltransferase: CYFUS_002535, CYFUS_005639, CYFUS_007386.
(2) O-Acetyl-L-serine + Hydrogen sulfide <=> L-Cysteine. O-Acetyl-L-serine + Hydrogen sulfide <=> L-Cysteine + Acetate (R00897, EC 2.5.1.47). Catalysed by cysteine synthase: CYFUS_000404, CYFUS_007387.

Histidine biosynthesis, PRPP => histidine (module M00026, partly present):
(1) 5-Phospho-alpha-D-ribose 1-diphosphate <=> 1-(5-Phospho-D-ribosyl)-ATP. 1-(5-Phospho-D-ribosyl)-ATP + Diphosphate <=> ATP + 5-Phospho-alpha-D-ribose 1-diphosphate (R01071, EC 2.4.2.17). Catalysed by ATP phosphoribosyltransferase: CYFUS_003742.
(2) 1-(5-Phospho-D-ribosyl)-ATP <=> Phosphoribosyl-AMP. 1-(5-Phospho-D-ribosyl)-ATP + H2O <=> Phosphoribosyl-AMP + Diphosphate (R04035, EC 3.6.1.31). Catalysed by phosphoribosyl-AMP cyclohydrolase / phosphoribosyl-ATP pyrophosphohydrolase: CYFUS_003750.
(3) Phosphoribosyl-AMP <=> 5-(5-Phospho-D-ribosylaminoformimino)-1-(5-phosphoribosyl)-imidazole-4-carboxamide. Phosphoribosyl-AMP + H2O <=> 5-(5-Phospho-D-ribosylaminoformimino)-1-(5-phosphoribosyl)-imidazole-4-carboxamide (R04037, EC 3.5.4.19). Catalysed by phosphoribosyl-AMP cyclohydrolase / phosphoribosyl-ATP pyrophosphohydrolase: CYFUS_003750.
(4) 5-(5-Phospho-D-ribosylaminoformimino)-1-(5-phosphoribosyl)-imidazole-4-carboxamide <=> N-(5'-Phospho-D-1'-ribulosylformimino)-5-amino-1-(5''-phospho-D-ribosyl)-4-imidazolecarboxamide. Reaction R04640. No gene is listed for this step.
(5) N-(5'-Phospho-D-1'-ribulosylformimino)-5-amino-1-(5''-phospho-D-ribosyl)-4-imidazolecarboxamide <=> D-erythro-1-(Imidazol-4-yl)glycerol 3-phosphate. N-(5'-Phospho-D-1'-ribulosylformimino)-5-amino-1-(5''-phospho-D-ribosyl)-4-imidazolecarboxamide + L-Glutamine <=> D-erythro-1-(Imidazol-4-yl)glycerol 3-phosphate + 1-(5'-Phosphoribosyl)-5-amino-4-imidazolecarboxamide + L-Glutamate (R04558, EC 4.3.2.10). Catalysed by imidazole glycerol-phosphate synthase subunit HisF: CYFUS_003748; imidazole glycerol-phosphate synthase subunit HisH: CYFUS_003745.
(6) D-erythro-1-(Imidazol-4-yl)glycerol 3-phosphate <=> 3-(Imidazol-4-yl)-2-oxopropyl phosphate. D-erythro-1-(Imidazol-4-yl)glycerol 3-phosphate <=> 3-(Imidazol-4-yl)-2-oxopropyl phosphate + H2O (R03457, EC 4.2.1.19). Catalysed by imidazoleglycerol-phosphate dehydratase: CYFUS_003747.
(7) 3-(Imidazol-4-yl)-2-oxopropyl phosphate <=> L-Histidinol phosphate. L-Histidinol phosphate + 2-Oxoglutarate <=> 3-(Imidazol-4-yl)-2-oxopropyl phosphate + L-Glutamate (R03243, EC 2.6.1.9). Catalysed by histidinol-phosphate aminotransferase: CYFUS_003744, CYFUS_006224.
(8) L-Histidinol phosphate <=> L-Histidinol. L-Histidinol phosphate + H2O <=> L-Histidinol + Orthophosphate (R03013, EC 3.1.3.15). Catalysed by histidinol-phosphatase: CYFUS_003749.
(9) L-Histidinol <=> L-Histidinal. L-Histidinol + NAD+ <=> L-Histidinal + NADH + H+ (R03012, EC 1.1.1.23). Catalysed by histidinol dehydrogenase: CYFUS_003743.
(10) L-Histidinal <=> L-Histidine. L-Histidinal + H2O + NAD+ <=> L-Histidine + NADH + H+ (R01163, EC 1.1.1.23). Catalysed by histidinol dehydrogenase: CYFUS_003743.

Riboflavin biosynthesis, plants and bacteria, GTP => riboflavin/FMN/FAD (module M00125, partly present):
(1) GTP <=> 2,5-Diamino-6-(5-phospho-D-ribosylamino)pyrimidin-4(3H)-one. GTP + 4 H2O <=> Formate + 2,5-Diamino-6-(5-phospho-D-ribosylamino)pyrimidin-4(3H)-one + 2 Orthophosphate (R00425, EC 3.5.4.25). Catalysed by GTP cyclohydrolase II: CYFUS_003760; 3,4-dihydroxy 2-butanone 4-phosphate synthase / GTP cyclohydrolase II: CYFUS_003483.
(2) 2,5-Diamino-6-(5-phospho-D-ribosylamino)pyrimidin-4(3H)-one <=> 5-Amino-6-(5'-phosphoribosylamino)uracil. 2,5-Diamino-6-(5-phospho-D-ribosylamino)pyrimidin-4(3H)-one + H2O <=> 5-Amino-6-(5'-phosphoribosylamino)uracil + Ammonia (R03459, EC 3.5.4.26). Catalysed by diaminohydroxyphosphoribosylaminopyrimidine deaminase / 5-amino-6-(5-phosphoribosylamino)uracil reductase: CYFUS_003476.
(3) 5-Amino-6-(5'-phosphoribosylamino)uracil <=> 5-Amino-6-(5'-phospho-D-ribitylamino)uracil. 5-Amino-6-(5'-phospho-D-ribitylamino)uracil + NADP+ <=> 5-Amino-6-(5'-phosphoribosylamino)uracil + NADPH + H+ (R03458, EC 1.1.1.193). Catalysed by diaminohydroxyphosphoribosylaminopyrimidine deaminase / 5-amino-6-(5-phosphoribosylamino)uracil reductase: CYFUS_003476.
(4) 5-Amino-6-(5'-phospho-D-ribitylamino)uracil <=> 5-Amino-6-(1-D-ribitylamino)uracil. Reaction R07280. No gene is listed for this step.
(5) New starting compound: D-Ribulose 5-phosphate <=> L-3,4-Dihydroxybutan-2-one 4-phosphate. D-Ribulose 5-phosphate <=> L-3,4-Dihydroxybutan-2-one 4-phosphate + Formate (R07281, EC 4.1.99.12). Catalysed by 3,4-dihydroxy 2-butanone 4-phosphate synthase / GTP cyclohydrolase II: CYFUS_003483.
(6) 5-Amino-6-(1-D-ribitylamino)uracil + L-3,4-Dihydroxybutan-2-one 4-phosphate <=> 6,7-Dimethyl-8-(D-ribityl)lumazine. 5-Amino-6-(1-D-ribitylamino)uracil + L-3,4-Dihydroxybutan-2-one 4-phosphate <=> 6,7-Dimethyl-8-(D-ribityl)lumazine + 2 H2O + Orthophosphate (R04457, EC 2.5.1.78). Catalysed by 6,7-dimethyl-8-ribityllumazine synthase: CYFUS_003484.
(7) 6,7-Dimethyl-8-(D-ribityl)lumazine <=> Riboflavin. 2 6,7-Dimethyl-8-(D-ribityl)lumazine <=> Riboflavin + 5-Amino-6-(1-D-ribitylamino)uracil (R00066, EC 2.5.1.9). Catalysed by riboflavin synthase: CYFUS_003482.
(8) Riboflavin <=> FMN. ATP + Riboflavin <=> ADP + FMN (R00549, EC 2.7.1.26). Catalysed by riboflavin kinase / FMN adenylyltransferase: CYFUS_008046.
(9) FMN <=> FAD. ATP + FMN <=> Diphosphate + FAD (R00161, EC 2.7.7.2). Catalysed by riboflavin kinase / FMN adenylyltransferase: CYFUS_008046.

Menaquinone biosynthesis, chorismate (+ polyprenyl-PP) => menaquinol (module M00116, partly present):
(1) Chorismate <=> Isochorismate (R01717, EC 5.4.4.2). Catalysed by isochorismate synthase: CYFUS_007373; menaquinone-specific isochorismate synthase: CYFUS_004546.
(2) Isochorismate <=> 2-Succinyl-5-enolpyruvyl-6-hydroxy-3-cyclohexene-1-carboxylate. Isochorismate + 2-Oxoglutarate <=> 2-Succinyl-5-enolpyruvyl-6-hydroxy-3-cyclohexene-1-carboxylate + CO2 (R08165, EC 2.2.1.9). Catalysed by 2-succinyl-5-enolpyruvyl-6-hydroxy-3-cyclohexene-1-carboxylate synthase: CYFUS_004547.
(3) 2-Succinyl-5-enolpyruvyl-6-hydroxy-3-cyclohexene-1-carboxylate <=> (1R,6R)-6-Hydroxy-2-succinylcyclohexa-2,4-diene-1-carboxylate. 2-Succinyl-5-enolpyruvyl-6-hydroxy-3-cyclohexene-1-carboxylate <=> (1R,6R)-6-Hydroxy-2-succinylcyclohexa-2,4-diene-1-carboxylate + Pyruvate (R08166, EC 4.2.99.20). Catalysed by 2-succinyl-6-hydroxy-2,4-cyclohexadiene-1-carboxylate synthase: CYFUS_004548.
(4) (1R,6R)-6-Hydroxy-2-succinylcyclohexa-2,4-diene-1-carboxylate <=> 2-Succinylbenzoate. 2-Succinylbenzoate + H2O <=> (1R,6R)-6-Hydroxy-2-succinylcyclohexa-2,4-diene-1-carboxylate (R04031, EC 4.2.1.113). Catalysed by o-succinylbenzoate synthase: CYFUS_004550.
(5) 2-Succinylbenzoate <=> 2-Succinylbenzoyl-CoA. ATP + 2-Succinylbenzoate + CoA <=> AMP + Diphosphate + 2-Succinylbenzoyl-CoA (R04030, EC 6.2.1.26). Catalysed by o-succinylbenzoate---CoA ligase: CYFUS_004551.
(6) 2-Succinylbenzoyl-CoA <=> 1,4-Dihydroxy-2-naphthoyl-CoA. 2-Succinylbenzoyl-CoA <=> 1,4-Dihydroxy-2-naphthoyl-CoA + H2O (R07263, EC 4.1.3.36). Catalysed by naphthoate synthase: CYFUS_004285.
(7) 1,4-Dihydroxy-2-naphthoyl-CoA <=> 1,4-Dihydroxy-2-naphthoate. Reaction R07262. No gene is listed for this step.
(8) 1,4-Dihydroxy-2-naphthoate + all-trans-Polyprenyl diphosphate <=> Demethylmenaquinol. all-trans-Polyprenyl diphosphate + 1,4-Dihydroxy-2-naphthoate <=> Demethylmenaquinol + Diphosphate + CO2 (R10757, EC 2.5.1.74). Catalysed by 1,4-dihydroxy-2-naphthoate polyprenyltransferase: CYFUS_004549.
(9) Demethylmenaquinol <=> Menaquinol. Demethylmenaquinol + S-Adenosyl-L-methionine <=> Menaquinol + S-Adenosyl-L-homocysteine (R09736, EC 2.1.1.163). Catalysed by demethylmenaquinone methyltransferase / 2-methoxy-6-polyprenyl-1,4-benzoquinol methylase: CYFUS_004545.

Photorespiration (module M00532, partly present):
(1) D-Ribulose 1,5-bisphosphate <=> 2-Phosphoglycolate + 3-Phospho-D-glycerate. Reaction R03140. No gene is listed for this step.
(2) 2-Phosphoglycolate <=> Glycolate. 2-Phosphoglycolate + H2O <=> Glycolate + Orthophosphate (R01334, EC 3.1.3.18). Catalysed by phosphoglycolate phosphatase: CYFUS_000226, CYFUS_007446, CYFUS_009429.
(3) Glycolate + Oxygen <=> Glyoxylate + Hydrogen peroxide (R00475, EC 1.1.3.15). Catalysed by glycolate dehydrogenase FAD-linked subunit: CYFUS_002606, CYFUS_006545.
(4) Hydrogen peroxide <=> Oxygen. 2 Hydrogen peroxide <=> Oxygen + 2 H2O (R00009, EC 1.11.1.6). Catalysed by catalase: CYFUS_006980, CYFUS_007139, CYFUS_007996.
